# Cardiolipin Biosynthesis CL(18:1(11Z)/18:3(9Z,12Z,15Z)/20:1(11Z)/22:1(13Z)) (SMP0081860, PW082876)

Organism: Arabidopsis thaliana
Category: Metabolite Pathway / Metabolic

## Summary
Cardiolipin (CL) is an important component of the inner mitochondrial membrane, and it is essential for the optimal function of numerous enzymes that are involved in mitochondrial energy metabolism (Wikipedia). Cardiolipin biosynthesis occurs mainly in the mitochondria. All membrane-localized enzymes are coloured dark green in the image. First, dihydroxyacetone phosphate (or glycerone phosphate) from glycolysis is used by the chloroplastic enzyme glycerol-3-phosphate dehydrogenase [NAD(+)] to synthesize sn-glycerol 3-phosphate. Second, the mitochondrial enzyme glycerol-3-phosphate acyltransferase esterifies an acyl-group to the sn-1 position of sn-glycerol 3-phosphate to form 1-acyl-sn-glycerol 3-phosphate (lysophosphatidic acid or LPA). Third, the enzyme 1-acyl-sn-glycerol-3-phosphate acyltransferase converts LPA into phosphatidic acid (PA or 1,2-diacyl-sn-glycerol 3-phosphate) by esterifying an acyl-group to the sn-2 position of the glycerol backbone. PA is then transferred to the inner mitochondrial membrane to continue cardiolipin synthesis. Fourth, magnesium-dependent phosphatidate cytidylyltransferase catalyzes the conversion of PA into CDP-diacylglycerol. Fifth, CDP-diacylglycerol--glycerol-3-phosphate 3-phosphatidyltransferase synthesizes phosphatidylglycerophosphate (PGP). Sixth, phosphatidylglycerophosphatase and protein-tyrosine phosphatase dephosphorylates PGP to form phosphatidylglycerol (PG). Last, cardiolipin synthase catalyzes the synthesis of cardiolipin by transferring a phosphatidyl group from a second CDP-diacylglycerol to PG. It requires a divalent metal cation cofactor.

## Reactions
1. NADH + Dihydroxyacetone phosphate + Hydrogen Ion => NAD + Glycerol 3-phosphate; catalysed by Glycerol-3-phosphate dehydrogenase [NAD(+)], chloroplastic (DHAPRD)
2. Glycerol 3-phosphate + cis-Vaccenoyl-CoA => Coenzyme A + LPA(18:1(11Z)/0:0); catalysed by glycerol-3-phosphate acyltransferase 1 (GPAT1)
3. alpha-Linolenoyl-CoA + LPA(18:1(11Z)/0:0) => Coenzyme A + PA(18:1(11Z)/18:3(9Z,12Z,15Z)); catalysed by 1-acyl-sn-glycerol-3-phosphate acyltransferase 3 (LPAT3)
4. Transport: PA(18:1(11Z)/18:3(9Z,12Z,15Z)) [Mitochondrial Outer Membrane] => PA(18:1(11Z)/18:3(9Z,12Z,15Z)) [Mitochondrial Inner Membrane]
5. Cytidine triphosphate + PA(18:1(11Z)/18:3(9Z,12Z,15Z)) => CDP-DG(18:1(11Z)/18:3(9Z,12Z,15Z)) + Pyrophosphate; catalysed by Phosphatidate cytidylyltransferase 1 (CDS1); EC 2.7.7.41
6. CDP-DG(18:1(11Z)/18:3(9Z,12Z,15Z)) + Glycerol 3-phosphate => Cytidine monophosphate + PGP(18:1(11Z)/18:3(9Z,12Z,15Z)); catalysed by CDP-diacylglycerol--glycerol-3-phosphate 3-phosphatidyltransferase 1, chloroplastic (PGP1); EC 2.7.8.5
7. Water + PGP(18:1(11Z)/18:3(9Z,12Z,15Z)) => PG(18:1(11Z)/18:3(9Z,12Z,15Z)) + Phosphate; catalysed by Putative dual specificity protein phosphatase DSP8 (AT2G35680)
8. PG(18:1(11Z)/18:3(9Z,12Z,15Z)) + CDP-DG(20:1(11Z)/22:1(13Z)) => Cytidine monophosphate + CL(18:1(11Z)/18:3(9Z,12Z,15Z)/20:1(11Z)/22:1(13Z)); catalysed by Cardiolipin synthase (CMP-forming), mitochondrial (CLS)

## Linked pathways
Glycolysis via Dihydroxyacetone phosphate

## Proteins
Cardiolipin synthase (CMP-forming), mitochondrial (CLS, Q93YW7); Phosphatidate cytidylyltransferase 1 (CDS1, O04928); 1-acyl-sn-glycerol-3-phosphate acyltransferase 3 (LPAT3, Q9SYC8); Putative dual specificity protein phosphatase DSP8 (AT2G35680, Q9ZQP1); glycerol-3-phosphate acyltransferase 1 (GPAT1, Q9SHJ5); CDP-diacylglycerol--glycerol-3-phosphate 3-phosphatidyltransferase 1, chloroplastic (PGP1, O80952); Glycerol-3-phosphate dehydrogenase [NAD(+)] 1, chloroplastic (DHAPRD, Q9SCX9)

## Metabolites
CDP-DG(18:1(11Z)/18:3(9Z,12Z,15Z)); CDP-DG(20:1(11Z)/22:1(13Z)); CL(18:1(11Z)/18:3(9Z,12Z,15Z)/20:1(11Z)/22:1(13Z)); Coenzyme A; Cytidine monophosphate; Cytidine triphosphate; Dihydroxyacetone phosphate; Glycerol 3-phosphate; Hydrogen Ion; LPA(18:1(11Z)/0:0); NAD; NADH; PA(18:1(11Z)/18:3(9Z,12Z,15Z)); PG(18:1(11Z)/18:3(9Z,12Z,15Z)); PGP(18:1(11Z)/18:3(9Z,12Z,15Z)); Phosphate; Pyrophosphate; Water; alpha-Linolenoyl-CoA; cis-Vaccenoyl-CoA

## References
PMID 22409430, PMID 22303259, PMID 9628582, PMID 27862469, PMID 14593172, PMID 12897259, PMID 11130712, PMID 14993207, PMID 9085581, PMID 12068104, PMID 10617197